AGORA2 Streptococcus agalactiae GB00984: Reactions with no subsystem
Organism: Streptococcus agalactiae GB00984
13 reactions and 19 genes.

reaction | equation | compartment | EC | gene rule | PMID
ATP synthase (four protons for one ATP) | ADP [cytosol] + 4 proton [extracellular space] + hydrogenphosphate [cytosol] -> ATP [cytosol] + Water [cytosol] + 3 proton [cytosol] | several | 3.6.3.14 | unknown gene and SAG0375_RS112230 and SAG0375_RS112225 and (WP_000068054.1 or SAG0375_RS112245) and unknown genes and SAG0375_RS112240 and unknown gene and SAG0375_RS112235 | -
cytochrome oxidase bd (ubiquinol-8: 2 protons) | 2 proton [cytosol] + 0.5 O2 [cytosol] + Ubiquinol-8 [cytosol] -> Water [cytosol] + 2 proton [extracellular space] + Ubiquinone-8 [cytosol] | several | 1.10.3.14 | 1154966.3.462.peg or 1154966.3.463_17.peg | -
flavin reductase (NAD) | proton + Nicotinamide adenine dinucleotide - reduced + Riboflavin -> Nicotinamide adenine dinucleotide + Reduced riboflavin | cytosol | 1.5.1.36, 1.5.1.41 | SAG0375_RS115325 | -
ferredoxin oxidoreductase | Reduced ferredoxin + Nicotinamide adenine dinucleotide phosphate <-> Oxidized ferredoxin + proton + Nicotinamide adenine dinucleotide phosphate - reduced | cytosol | 1.18.1.2 | WP_001044158.1 | -
hydrogenase (ubiquinone-8: 2 protons) | Hydrogen [cytosol] + 2 proton [cytosol] + Ubiquinone-8 [cytosol] -> 2 proton [extracellular space] + Ubiquinol-8 [cytosol] | several | 1.12.99.6 | unknown genes and (WP_000151499.1 or SAG0375_RS119720) and unknown genes | -
NADH dehydrogenase (ubiquinone-8 ) | proton + Nicotinamide adenine dinucleotide - reduced + Ubiquinone-8 -> Nicotinamide adenine dinucleotide + Ubiquinol-8 | cytosol | 1.6.5.3 | SAG0375_RS114850 or QOR44_RS08480 or SAG0375_RS119715 or SAG0375_RS121920 or QOR44_RS02615 | -
NADH dehydrogenase (ubiquinone-8 & 3.5 protons) | 4.5 proton [cytosol] + Nicotinamide adenine dinucleotide - reduced [cytosol] + Ubiquinone-8 [cytosol] -> 3.5 proton [extracellular space] + Nicotinamide adenine dinucleotide [cytosol] + Ubiquinol-8 [cytosol] | several | 1.6.5.3 | WP_000137253.1 or nox | -
NADH dehydrogenase (demethylmenaquinone-8 & 2.8 protons) | 2-Demethylmenaquinone 8 [cytosol] + 3.8 proton [cytosol] + Nicotinamide adenine dinucleotide - reduced [cytosol] -> 2-Demethylmenaquinol 8 [cytosol] + 2.8 proton [extracellular space] + Nicotinamide adenine dinucleotide [cytosol] | several | 1.6.5.3 | WP_000137253.1 or nox | -
NADH dehydrogenase (demethylmenaquinone-8 & 0 protons) | 2-Demethylmenaquinone 8 + proton + Nicotinamide adenine dinucleotide - reduced -> 2-Demethylmenaquinol 8 + Nicotinamide adenine dinucleotide | cytosol | 1.6.5.3 | QOR44_RS08480 or SAG0375_RS114850 or SAG0375_RS119715 or SAG0375_RS121920 or QOR44_RS02615 | -
cytochrome oxidase bd (menaquinol-8: 2 protons) | 2 proton [cytosol] + Menaquinol 8 [cytosol] + 0.5 O2 [cytosol] -> Water [cytosol] + 2 proton [extracellular space] + Menaquinone 8 [cytosol] | several | 1.10.3.12 | 1154966.3.462.peg or 1154966.3.463_17.peg | -
NADH dehydrogenase (menaquinone-8 & 0 protons) | proton + Menaquinone 8 + Nicotinamide adenine dinucleotide - reduced -> Menaquinol 8 + Nicotinamide adenine dinucleotide | cytosol | 1.6.5.3 | SAG0375_RS119715 or QOR44_RS08480 or SAG0375_RS114850 or QOR44_RS02615 or SAG0375_RS121920 | -
NADH dehydrogenase (menaquinone-8 & 2 protons) | 3 proton [cytosol] + Menaquinone 8 [cytosol] + Nicotinamide adenine dinucleotide - reduced [cytosol] -> 2 proton [extracellular space] + Menaquinol 8 [cytosol] + Nicotinamide adenine dinucleotide [cytosol] | several | 1.6.5.3 | nox or WP_000137253.1 | -
bio1 | 0.0079397 10-Formyltetrahydrofolate + 0.0079397 2-Demethylmenaquinone 8 + 0.0079397 5-Methyltetrahydrofolate + 0.0079397 acyl carrier protein + 0.0018061 Peptidoglycan polymer (n subunits) + 0.0079397 Adenosylcobalamin + 0.0018061 Anteisoheptadecanoyllipoteichoic acid (n=24), linked, unsubstituted + 0.0018061 Anteisoheptadecanoyllipoteichoic acid (n=24), linked, N-acetyl-D-glucosamine + 0.0018061 Anteisoheptadecanoyllipoteichoic acid (n=24), linked, D-alanine substituted + 0.0018061 Anteisoheptadecanoyllipoteichoic acid (n=24), linked, glucose substituted + 0.26756 L-alanine + 0.0079397 S-Adenosyl-L-methionine + 0.1934 L-arginine + 0.14833 L-asparagine + 0.14833 L-aspartate + 41.2914 ATP + 0.0079397 calcium(2+) + 0.0079397 Chloride + 0.0085871 cardiolipin (tetraoctadecanoyl, n-C18:0) + 0.0085871 cardiolipin (14-methyl-hexadecanoyl, anteiso-C17) + 0.0085871 cardiolipin (15-methyl-hexadecanoyl, iso-C17) + 0.0079397 Coenzyme A + 0.0079397 Co2+ + 0.026124 CTP + 0.0079397 Cu2+ + 0.056954 L-cysteine + 0.017336 dATP + 0.0095415 dCTP + 0.0095415 dGTP + DNA replication + 0.017336 dTTP + 0.0079397 Flavin adenine dinucleotide oxidized + 0.0079397 Fe2+ + 0.0079397 Fe3+ + 0.261 L-glutamine + 0.261 L-glutamate + 0.40933 Glycine + 0.0018061 glycerol teichoic acid (n=45), linked, unsubstituted + 0.0018061 glycerol teichoic acid (n=45), linked, D-ala substituted + 0.0018061 glycerol teichoic acid (n=45), linked, glucose substituted + 0.0079397 Reduced glutathione + 0.042403 GTP + 41.257 proton + 0.081948 L-histidine + 0.0018061 Isoheptadecanoyllipoteichoic acid (n=24), linked, unsubstituted + 0.0018061 Isoheptadecanoyllipoteichoic acid (n=24), linked, N-acetyl-D-glucosamine + 0.0018061 Isoheptadecanoyllipoteichoic acid (n=24), linked, D-alanine substituted + 0.0018061 Isoheptadecanoyllipoteichoic acid (n=24), linked, glucose substituted + 0.27043 L-isoleucine + 0.0079397 potassium + 0.34746 L-leucine + 0.3237 L-lysine + 0.1135 L-methionine + 0.0079397 magnesium + 0.0079397 Mn2+ + 0.0079397 Menaquinone 8 + 0.0079397 Nicotinamide adenine dinucleotide + 0.0079397 Nicotinamide adenine dinucleotide phosphate + 0.0085871 phosphatidylethanolamine (dioctadecanoyl, n-C18:0) + 0.0085871 Phosphatidylethanolamine (14-methyl-hexadecanoyl, anteiso-C17) + 0.0085871 Phosphatidylethanolamine (15-methyl-hexadecanoyl, iso-C17) + 0.0085871 Phosphatidylglycerol (dioctadecanoyl, n-C18:0) + 0.0085871 Phosphatidylglycerol (14-methyl-hexadecanoyl, anteiso-C17) + 0.0085871 Phosphatidylglycerol (15-methyl-hexadecanoyl, iso-C17) + 0.17619 L-phenylalanine + 0.0079397 Protoheme + 0.16103 L-proline + Protein biosynthesis + 0.0079397 Putrescine + 0.0079397 Pyridoxal 5-phosphate + 0.0079397 Ubiquinone-8 + 0.0079397 Riboflavin + RNA transcription + 0.21675 L-serine + 0.0079397 Siroheme + 0.0079397 sulfate + 0.0079397 Spermidine + 0.0018061 Stearoyllipoteichoic acid (n=24), linked, unsubstituted + 0.0018061 Stearoyllipoteichoic acid (n=24), linked, N-acetyl-D-glucosamine + 0.0018061 Stearoyllipoteichoic acid (n=24), linked, D-alanine substituted + 0.0018061 Stearoyllipoteichoic acid (n=24), linked, glucose substituted + 0.0018061 minor teichoic acid (acetylgalactosamine glucose phosphate, n=30) + 0.0079397 5,6,7,8-Tetrahydrofolate + 0.0079397 Thiamine diphosphate + 0.18684 L-threonine + 0.054496 L-tryptophan + 0.11104 L-tyrosine + 0.0018061 Undecaprenyl diphosphate + 0.028225 UTP + 0.30772 L-valine + 0.0079397 Zinc -> 0.0072242 Peptidoglycan polymer (n-1 subunits) + 41.257 ADP + 0.0079397 apoprotein + Produced biomass + 0.0079397 Cobinamide + 0.0079397 5,6-Dimethylbenzimidazole + 45.354 Water + 41.2491 hydrogenphosphate + 0.1849 Diphosphate | cytosol | - | - | -